Metabolic pathways - Paenibacillus odorifer (part 5 of 7)
KEGG pathway pod01100
Organism: Paenibacillus odorifer (Prokaryotes > Bacteria > Bacilli > Paenibacillus)
The steps and any description are KEGG's general ones. This genome's genes are matched to them by orthology.

Further reactions:
1-Acyl-sn-glycerol 3-phosphate <=> Phosphatidate. Phosphatidate + CoA <=> 1-Acyl-sn-glycerol 3-phosphate + Acyl-CoA (R02241, EC 2.3.1.51). Catalysed by 1-acyl-sn-glycerol-3-phosphate acyltransferase: PODO_20715.
2,5-Dioxopentanoate <=> 2-Oxoglutarate. 2,5-Dioxopentanoate + NADP+ + H2O <=> 2-Oxoglutarate + NADPH + H+ (R00264, EC 1.2.1.3). Catalysed by aldehyde dehydrogenase (NAD+): PODO_29355.
(S)-1-Pyrroline-5-carboxylate <=> L-Proline. L-Proline + NAD+ <=> (S)-1-Pyrroline-5-carboxylate + NADH + H+ (R01248, EC 1.5.1.2). Catalysed by pyrroline-5-carboxylate reductase: PODO_18845, PODO_20345.
alpha-D-Glucose 6-phosphate <=> D-Glucose 1-phosphate. D-Glucose 1-phosphate <=> alpha-D-Glucose 6-phosphate (R00959, EC 5.4.2.2). Catalysed by phosphoglucomutase: PODO_28670.
Pectin <=> Pectate. Pectin + n H2O <=> n Methanol + Pectate (R02362, EC 3.1.1.11). Catalysed by pectinesterase: PODO_09235, PODO_09770.
L-Arogenate <=> L-Phenylalanine. L-Arogenate <=> L-Phenylalanine + H2O + CO2 (R00691, EC 4.2.1.51). Catalysed by prephenate dehydratase: PODO_24430.
Nitrate <=> Nitrite. Nitrate + Hydroquinone <=> Nitrite + Quinone + H2O (R09497, EC 1.7.5.1). Catalysed by nitrate reductase / nitrite oxidoreductase, alpha subunit: narZ; nitrate reductase / nitrite oxidoreductase, beta subunit: narH; nitrate reductase gamma subunit: PODO_21425.
UDP-N-acetyl-alpha-D-glucosamine <=> UDP-N-acetyl-D-mannosamine (R00420, EC 5.1.3.14). Catalysed by UDP-N-acetylglucosamine 2-epimerase (non-hydrolysing): PODO_25415, PODO_28775.
Hexadecanoic acid <=> Palmitoyl-CoA. ATP + Hexadecanoic acid + CoA <=> AMP + Palmitoyl-CoA + Diphosphate (R01280, EC 6.2.1.3). Catalysed by long-chain-fatty-acid---CoA ligase: PODO_11585, PODO_22775.
D-Ribose 5-phosphate <=> 5-Phospho-alpha-D-ribose 1-diphosphate. ATP + D-Ribose 5-phosphate <=> AMP + 5-Phospho-alpha-D-ribose 1-diphosphate (R01049, EC 2.7.6.1). Catalysed by ribose-phosphate pyrophosphokinase: PODO_00245, PODO_00820.
D-Ribose 5-phosphate + D-Glyceraldehyde 3-phosphate + L-Glutamine <=> Pyridoxal phosphate. D-Ribose 5-phosphate + D-Glyceraldehyde 3-phosphate + L-Glutamine <=> Pyridoxal phosphate + L-Glutamate + 3 H2O + Orthophosphate (R10089, EC 4.3.3.6). Catalysed by pyridoxal 5'-phosphate synthase pdxS subunit: PODO_00460; pyridoxal 5'-phosphate synthase pdxT subunit: PODO_00465.
2-Oxoadipate <=> Glutaryl-CoA. 2-Oxoadipate + CoA + NAD+ <=> Glutaryl-CoA + CO2 + NADH + H+ (R01933, EC 1.2.1.-). Catalysed by dihydrolipoyl dehydrogenase: PODO_16825, PODO_21270; 2-oxoglutarate dehydrogenase E2 component (dihydrolipoamide succinyltransferase): PODO_01890.
4,4'-Diaponeurosporenic acid <=> Glucosyl-4,4'-diaponeurosporenoate (R07655, EC 2.4.1.-). Catalysed by 4,4'-diaponeurosporenoate glycosyltransferase: PODO_17805.
Malonyl-[acyl-carrier protein] + Hexadecanoyl-[acp] <=> 3-Oxostearoyl-[acp]. Hexadecanoyl-[acp] + Malonyl-[acyl-carrier protein] <=> 3-Oxostearoyl-[acp] + Acyl-carrier protein + CO2 (R07762, EC 2.3.1.179). Catalysed by 3-oxoacyl-[acyl-carrier-protein] synthase II: PODO_12875, PODO_13445.
3-Oxostearoyl-[acp] <=> (3R)-3-Hydroxyoctadecanoyl-[acyl-carrier protein]. 3-Oxostearoyl-[acp] + NADPH + H+ <=> (3R)-3-Hydroxyoctadecanoyl-[acyl-carrier protein] + NADP+ (R07763, EC 1.1.1.100). Catalysed by 3-oxoacyl-[acyl-carrier protein] reductase: PODO_10520, PODO_10720, PODO_11425, PODO_13435, PODO_15075, PODO_18125, PODO_22235, PODO_29510.
(3R)-3-Hydroxyoctadecanoyl-[acyl-carrier protein] <=> (2E)-Octadecenoyl-[acp]. (3R)-3-Hydroxyoctadecanoyl-[acyl-carrier protein] <=> (2E)-Octadecenoyl-[acp] + H2O (R07764, EC 2.3.1.-, 4.2.1.-). Catalysed by 3-hydroxyacyl-[acyl-carrier-protein] dehydratase: PODO_19450, PODO_28675.
Octanoic acid <=> [Lipoyl-carrier protein E2]-N6-octanoyl-L-lysine. ATP + Octanoic acid + Lipoyl-carrier protein E2 <=> [Lipoyl-carrier protein E2]-N6-octanoyl-L-lysine + AMP + Diphosphate (R12429, EC 6.3.1.20). Catalysed by lipoate---protein ligase: PODO_05990.
Retinol <=> Retinal. Retinol + NAD+ <=> Retinal + NADH + H+ (R02124, EC 1.1.1.1). Catalysed by S-(hydroxymethyl)glutathione dehydrogenase / alcohol dehydrogenase: PODO_16260.
CoA <=> Acyl-carrier protein. CoA + Apo-[acyl-carrier protein] <=> Adenosine 3',5'-bisphosphate + Acyl-carrier protein (R01625, EC 2.7.8.7). Catalysed by holo-[acyl-carrier protein] synthase: PODO_03020.
Acetoacetyl-CoA <=> (S)-3-Hydroxybutanoyl-CoA. (S)-3-Hydroxybutanoyl-CoA + NADP+ <=> Acetoacetyl-CoA + NADPH + H+ (R01976, EC 1.1.1.157). Catalysed by 3-hydroxybutyryl-CoA dehydrogenase: PODO_20385.
Crotonoyl-CoA <=> Butanoyl-CoA. Butanoyl-CoA + NAD+ <=> Crotonoyl-CoA + NADH + H+ (R01171, EC 1.3.1.44). Catalysed by enoyl-[acyl-carrier protein] reductase / trans-2-enoyl-CoA reductase (NAD+): PODO_12850, PODO_24255.
Propanoyl-CoA <=> Propanoyl phosphate. Propanoyl-CoA + Orthophosphate <=> Propanoyl phosphate + CoA (R00921, EC 2.3.1.8). Catalysed by putative phosphotransacetylase: PODO_18055.
Propanoyl-CoA <=> Enzyme N6-(S-propyldihydrolipoyl)lysine. Propanoyl-CoA + Enzyme N6-(dihydrolipoyl)lysine <=> CoA + Enzyme N6-(S-propyldihydrolipoyl)lysine (R10998, EC 2.3.1.168). Catalysed by 2-oxoisovalerate dehydrogenase E2 component (dihydrolipoyl transacylase): PODO_21255.
Fumarate <=> L-Aspartate. L-Aspartate <=> Fumarate + Ammonia (R00490, EC 4.3.1.1). Catalysed by aspartate ammonia-lyase: aspA (PODO_17900).
L-Glutamate <=> L-Glutamine. L-Glutamine + H2O <=> L-Glutamate + Ammonia (R00256, EC 3.5.1.2, 6.3.5.5). Catalysed by carbamoyl-phosphate synthase large subunit: PODO_23185; phosphoribosylformylglycinamidine synthase subunit PurQ / glutaminase: PODO_03335.
2-Oxoglutaramate <=> 2-Oxoglutarate. 2-Oxoglutaramate + H2O <=> 2-Oxoglutarate + Ammonia (R00269, EC 3.5.1.3). Catalysed by omega-amidase: PODO_02785.
L-Glutamate <=> D-Glutamate (R00260, EC 5.1.1.3). Catalysed by glutamate racemase: PODO_10120.
2-Oxoglutarate <=> L-Glutamate. 2 L-Glutamate + NADP+ <=> L-Glutamine + 2-Oxoglutarate + NADPH + H+ (R00114, EC 1.4.1.13). Catalysed by glutamate synthase (NADPH) large chain: PODO_04870; glutamate synthase (NADPH) small chain: PODO_01625, PODO_16805.
Pyridoxine <=> Pyridoxine phosphate. ATP + Pyridoxine <=> ADP + Pyridoxine phosphate (R01909, EC 2.7.1.35). Catalysed by pyridoxine kinase: PODO_11015.
Ammonia <=> Hydroxylamine. Ammonia + NAD+ + H2O <=> Hydroxylamine + NADH + H+ (R00143, EC 1.7.99.1). Catalysed by hydroxylamine reductase: PODO_19095.
Ammonia <=> Carbamoyl phosphate. ATP + Ammonia + HCO3- <=> ADP + Carbamoyl phosphate + H2O (R00150, EC 2.7.2.2). Catalysed by carbamate kinase: PODO_03825.
Acetate <=> Acetyl adenylate. ATP + Acetate <=> Diphosphate + Acetyl adenylate (R00316, EC 6.2.1.1). Catalysed by acetyl-CoA synthetase: PODO_03970, PODO_12190.
Acetyl adenylate <=> Acetyl-CoA. Acetyl adenylate + CoA <=> AMP + Acetyl-CoA (R00236, EC 6.2.1.1). Catalysed by acetyl-CoA synthetase: PODO_03970, PODO_12190.
Acetaldehyde <=> Acetate. Acetaldehyde + NAD+ + H2O <=> Acetate + NADH + H+ (R00710, EC 1.2.1.3). Catalysed by aldehyde dehydrogenase (NAD+): PODO_29355.
alpha-D-Ribose 1,2-cyclic phosphate 5-phosphate <=> D-Ribose 1,5-bisphosphate. alpha-D-Ribose 1,2-cyclic phosphate 5-phosphate + H2O <=> D-Ribose 1,5-bisphosphate (R10205, EC 3.1.4.55). Catalysed by phosphoribosyl 1,2-cyclic phosphate phosphodiesterase: PODO_05935.
Pyruvate <=> Acetyl-CoA. Acetyl-CoA + Formate <=> CoA + Pyruvate (R00212, EC 2.3.1.54). Catalysed by formate C-acetyltransferase: PODO_21790.
Pyruvate <=> (S)-Lactate. (S)-Lactate + NAD+ <=> Pyruvate + NADH + H+ (R00703, EC 1.1.1.27). Catalysed by L-lactate dehydrogenase: ldh (PODO_02185), PODO_16390.
Pyruvate <=> L-Cysteine. L-Cysteine + H2O <=> Hydrogen sulfide + Pyruvate + Ammonia (R00782, EC 4.4.1.13). Catalysed by cysteine-S-conjugate beta-lyase: PODO_09915.
L-Cystine <=> Thiocysteine. L-Cystine + H2O <=> Pyruvate + Ammonia + Thiocysteine (R02408, EC 4.4.1.13). Catalysed by cysteine-S-conjugate beta-lyase: PODO_09915.
D-Alanine <=> D-Alanyl-D-alanine. ATP + 2 D-Alanine <=> ADP + Orthophosphate + D-Alanyl-D-alanine (R01150, EC 6.3.2.4). Catalysed by D-alanine-D-alanine ligase: ddl (PODO_03100), PODO_06030.
Pyruvate <=> Mercaptopyruvate. Mercaptopyruvate + Thioredoxin <=> Hydrogen sulfide + Pyruvate + Thioredoxin disulfide (R03105, EC 2.8.1.2). Catalysed by thiosulfate/3-mercaptopyruvate sulfurtransferase: PODO_13275.
L-Cysteine + [Enzyme]-cysteine <=> [Enzyme]-S-sulfanylcysteine. [Enzyme]-cysteine + L-Cysteine <=> [Enzyme]-S-sulfanylcysteine + L-Alanine (R07460, EC 2.8.1.7). Catalysed by cysteine desulfurase: PODO_23490, PODO_23970.
Taurine <=> Sulfoacetaldehyde. Taurine + Pyruvate <=> Sulfoacetaldehyde + L-Alanine (R05652, EC 2.6.1.77). Catalysed by taurine-pyruvate aminotransferase: PODO_29205.
Phosphoenolpyruvate <=> Pyruvate. Nucleoside triphosphate + Pyruvate <=> NDP + Phosphoenolpyruvate (R02320, EC 2.7.1.40). Catalysed by pyruvate kinase: PODO_09385.
Oxaloacetate <=> L-Aspartate. L-Aspartate + H2O + Oxygen <=> Oxaloacetate + Ammonia + Hydrogen peroxide (R00357, EC 1.4.3.16). Catalysed by L-aspartate oxidase: PODO_00360.
L-Threonine O-3-phosphate <=> D-1-Aminopropan-2-ol O-phosphate. L-Threonine O-3-phosphate <=> D-1-Aminopropan-2-ol O-phosphate + CO2 (R06530, EC 4.1.1.81). Catalysed by threonine-phosphate decarboxylase: PODO_05995.
2-Oxoglutarate <=> Succinyl-CoA. 2-Oxoglutarate + CoA + NAD+ <=> Succinyl-CoA + CO2 + NADH + H+ (R08549, EC 1.2.1.105). Catalysed by 2-oxoglutarate dehydrogenase E1 component: PODO_01895; dihydrolipoyl dehydrogenase: PODO_16825, PODO_21270; 2-oxoglutarate dehydrogenase E2 component (dihydrolipoamide succinyltransferase): PODO_01890.
D-Glutamate <=> D-Glutamine. D-Glutamine + H2O <=> D-Glutamate + Ammonia (R01579, EC 3.5.1.2). Catalysed by phosphoribosylformylglycinamidine synthase subunit PurQ / glutaminase: PODO_03335.
5'-Methylthioadenosine <=> 5'-S-Methyl-5'-thioinosine. 5'-Methylthioadenosine + H2O <=> 5'-S-Methyl-5'-thioinosine + Ammonia (R09660, EC 3.5.4.31). Catalysed by 5-methylthioadenosine/S-adenosylhomocysteine deaminase: PODO_20405, PODO_25465.
2-Hydroxy-6-oxoocta-2,4,7-trienoate <=> 3-Vinylcatechol. 3-Vinylcatechol + Oxygen <=> 2-Hydroxy-6-oxoocta-2,4,7-trienoate (R05404, EC 1.13.11.2). Catalysed by catechol 2,3-dioxygenase: PODO_11720.
(S)-Methylmalonate semialdehyde <=> Propanoyl-CoA. (S)-Methylmalonate semialdehyde + CoA + NAD+ <=> Propanoyl-CoA + CO2 + NADH + H+ (R00935, EC 1.2.1.27). Catalysed by malonate-semialdehyde dehydrogenase (acetylating) / methylmalonate-semialdehyde dehydrogenase: PODO_01830, PODO_29210.
(S)-Methylmalonate semialdehyde <=> Methylmalonate. (S)-Methylmalonate semialdehyde + NAD+ + H2O <=> Methylmalonate + NADH + H+ (R03869, EC 1.2.1.3). Catalysed by aldehyde dehydrogenase (NAD+): PODO_29355.
2-Methylpropanoyl-CoA <=> [Dihydrolipoyllysine-residue (2-methylpropanoyl)transferase] S-(2-methylpropanoyl)dihydrolipoyllysine. 2-Methylpropanoyl-CoA + Enzyme N6-(dihydrolipoyl)lysine <=> CoA + [Dihydrolipoyllysine-residue (2-methylpropanoyl)transferase] S-(2-methylpropanoyl)dihydrolipoyllysine (R02662, EC 2.3.1.168). Catalysed by 2-oxoisovalerate dehydrogenase E2 component (dihydrolipoyl transacylase): PODO_21255.
2-Phenylacetamide <=> Phenylacetic acid. 2-Phenylacetamide + H2O <=> Phenylacetic acid + Ammonia (R02540, EC 3.5.1.4). Catalysed by amidase: PODO_04390, PODO_05260, PODO_07910, PODO_22185.
Mandelonitrile <=> Prunasin. Prunasin + H2O <=> Mandelonitrile + D-Glucose (R02558, EC 3.2.1.21). Catalysed by beta-glucosidase: PODO_04025, PODO_04190, PODO_07525, PODO_14690, PODO_24875.
Prunasin <=> Amygdalin. Prunasin + D-Glucose <=> Amygdalin + H2O (R02985, EC 3.2.1.21). Catalysed by beta-glucosidase: PODO_04025, PODO_04190, PODO_07525, PODO_14690, PODO_24875.
Isoquercitrin <=> Rutin. Rutin + H2O <=> Isoquercitrin + beta-L-Rhamnose (R13063, EC 3.2.1.40). Catalysed by alpha-L-rhamnosidase: PODO_10970.
Quercetin <=> Isoquercitrin. Isoquercitrin + H2O <=> Quercetin + beta-D-Glucose (R13065, EC 3.2.1.21). Catalysed by beta-glucosidase: PODO_04025, PODO_04190, PODO_07525, PODO_14690, PODO_24875.
Itaconate <=> Itaconyl-CoA. ATP + Itaconate + CoA <=> ADP + Orthophosphate + Itaconyl-CoA (R02404, EC 6.2.1.5). Catalysed by succinyl-CoA synthetase alpha subunit: PODO_18525; succinyl-CoA synthetase beta subunit: sucC.
Glycerone phosphate <=> Methylglyoxal. Glycerone phosphate <=> Methylglyoxal + Orthophosphate (R01016, EC 4.2.3.3). Catalysed by methylglyoxal synthase: PODO_20460.
2-Deoxy-5-keto-D-gluconic acid 6-phosphate <=> 2-Deoxy-5-keto-D-gluconic acid. 2-Deoxy-5-keto-D-gluconic acid + ATP <=> 2-Deoxy-5-keto-D-gluconic acid 6-phosphate + ADP (R05661, EC 2.7.1.92). Catalysed by 5-dehydro-2-deoxygluconokinase: PODO_01825.
GTP <=> Guanosine 3'-diphosphate 5'-triphosphate. ATP + GTP <=> AMP + Guanosine 3'-diphosphate 5'-triphosphate (R00429, EC 2.7.6.5). Catalysed by GTP diphosphokinase / guanosine-3',5'-bis(diphosphate) 3'-diphosphatase: PODO_24135; GTP pyrophosphokinase: PODO_02570, PODO_10385, PODO_11275.
Guanosine 3'-diphosphate 5'-triphosphate <=> Guanosine 3',5'-bis(diphosphate). Guanosine 3'-diphosphate 5'-triphosphate + H2O <=> Guanosine 3',5'-bis(diphosphate) + Orthophosphate (R03409, EC 3.6.1.11, 3.6.1.40). Catalysed by exopolyphosphatase / guanosine-5'-triphosphate,3'-diphosphate pyrophosphatase: PODO_16645.
Guanosine 3',5'-bis(diphosphate) <=> GDP. Guanosine 3',5'-bis(diphosphate) + H2O <=> GDP + Diphosphate (R00336, EC 3.1.7.2). Catalysed by GTP diphosphokinase / guanosine-3',5'-bis(diphosphate) 3'-diphosphatase: PODO_24135.
GDP <=> GTP. GTP + Pyruvate <=> GDP + Phosphoenolpyruvate (R00430, EC 2.7.1.40). Catalysed by pyruvate kinase: PODO_09385.
Guanine <=> GMP. GMP + Diphosphate <=> Guanine + 5-Phospho-alpha-D-ribose 1-diphosphate (R01229, EC 2.4.2.22, 2.4.2.8). Catalysed by hypoxanthine phosphoribosyltransferase: PODO_00345; xanthine phosphoribosyltransferase: PODO_02590, PODO_10615, PODO_29620.
Xanthine <=> Xanthosine 5'-phosphate. Xanthosine 5'-phosphate + Diphosphate <=> Xanthine + 5-Phospho-alpha-D-ribose 1-diphosphate (R02142, EC 2.4.2.22, 2.4.2.8). Catalysed by hypoxanthine phosphoribosyltransferase: PODO_00345; xanthine phosphoribosyltransferase: PODO_02590, PODO_10615, PODO_29620.
Xanthosine 5'-phosphate <=> Xanthosine. Xanthosine 5'-phosphate + H2O <=> Xanthosine + Orthophosphate (R02719, EC 3.1.3.5). Catalysed by 5'-nucleotidase: PODO_08875; 2',3'-cyclic-nucleotide 2'-phosphodiesterase / 3'-nucleotidase / 5'-nucleotidase: PODO_01135.
Xanthosine <=> Xanthine. Xanthosine + Orthophosphate <=> Xanthine + alpha-D-Ribose 1-phosphate (R02297, EC 2.4.2.1). Catalysed by purine-nucleoside phosphorylase: PODO_21190; purine-nucleoside phosphorylase: PODO_15535, PODO_27190; purine/pyrimidine-nucleoside phosphorylase: PODO_05885.
dGTP <=> dGMP. dGTP + H2O <=> dGMP + Diphosphate (R01855, EC 3.6.1.-). Catalysed by XTP/dITP diphosphohydrolase: PODO_24955.
dGTP <=> Deoxyguanosine. dGTP + H2O <=> Deoxyguanosine + Triphosphate (R01856, EC 3.1.5.1). Catalysed by dGTPase: PODO_04825.
Deoxyguanosine <=> dGMP. ATP + Deoxyguanosine <=> ADP + dGMP (R01967, EC 2.7.1.113). Catalysed by deoxyguanosine kinase: PODO_09900.
Deoxyguanosine <=> dGMP. dGMP + H2O <=> Deoxyguanosine + Orthophosphate (R01968, EC 3.1.3.5, 3.1.3.89). Catalysed by 5'-nucleotidase: PODO_08875; 2',3'-cyclic-nucleotide 2'-phosphodiesterase / 3'-nucleotidase / 5'-nucleotidase: PODO_01135; 5'-deoxynucleotidase: PODO_09475.
Deoxyguanosine <=> Guanine. Deoxyguanosine + Orthophosphate <=> Guanine + 2-Deoxy-D-ribose 1-phosphate (R01969, EC 2.4.2.1). Catalysed by purine-nucleoside phosphorylase: PODO_21190; purine-nucleoside phosphorylase: PODO_15535, PODO_27190.
GTP <=> dGTP. GTP + Formate <=> dGTP + CO2 + H2O (R11633, EC 1.1.98.6). Catalysed by ribonucleoside-triphosphate reductase (formate): PODO_02380.
Dihydrofolate <=> Folate. Dihydrofolate + NAD+ <=> Folate + NADH + H+ (R02235, EC 1.5.1.3). Catalysed by dihydrofolate reductase: PODO_16810.
Folate <=> Tetrahydrofolate. Tetrahydrofolate + 2 NAD+ <=> Folate + 2 NADH + 2 H+ (R00937, EC 1.5.1.3). Catalysed by dihydrofolate reductase: PODO_16810.
Tetrahydrofolate <=> 10-Formyltetrahydrofolate. 10-Formyltetrahydrofolate + H2O <=> Formate + Tetrahydrofolate (R00944, EC 3.5.1.10). Catalysed by formyltetrahydrofolate deformylase: PODO_05815.
Folinic acid <=> 5,10-Methenyltetrahydrofolate. ATP + Folinic acid + H+ <=> ADP + Orthophosphate + 5,10-Methenyltetrahydrofolate (R02301, EC 6.3.3.2). Catalysed by 5-formyltetrahydrofolate cyclo-ligase: PODO_04985.
Tetrahydrofolate <=> 10-Formyltetrahydrofolate. L-Methionyl-tRNA + 10-Formyltetrahydrofolate <=> Tetrahydrofolate + N-Formylmethionyl-tRNA (R03940, EC 2.1.2.9). Catalysed by methionyl-tRNA formyltransferase: PODO_12370.
Tetrahydrofolate <=> 5,10-Methenyltetrahydrofolate. 5'-Phosphoribosylglycinamide + 5,10-Methenyltetrahydrofolate + H2O <=> 5'-Phosphoribosyl-N-formylglycinamide + Tetrahydrofolate (R04326, EC 2.1.2.2). Catalysed by phosphoribosylglycinamide formyltransferase 1: PODO_03360.
Folate <=> Tetrahydrofolate. Tetrahydrofolate + 2 NADP+ <=> Folate + 2 NADPH + 2 H+ (R00940, EC 1.5.1.3). Catalysed by dihydrofolate reductase: PODO_16810.
Dihydrofolate <=> Folate. Dihydrofolate + NADP+ <=> Folate + NADPH + H+ (R02236, EC 1.5.1.3). Catalysed by dihydrofolate reductase: PODO_16810.
L-Methionine <=> Methanethiol. O-Acetyl-L-homoserine + Methanethiol <=> L-Methionine + Acetate (R00651, EC 2.5.1.49). Catalysed by O-acetylhomoserine (thiol)-lyase: PODO_26925.
Thiosulfate <=> Sulfite. Thiosulfate + Cyanide ion <=> Sulfite + Thiocyanate (R01931, EC 2.8.1.1). Catalysed by thiosulfate/3-mercaptopyruvate sulfurtransferase: PODO_13275.
Adenosine <=> Adenine. Adenosine + Orthophosphate <=> Adenine + alpha-D-Ribose 1-phosphate (R01561, EC 2.4.2.1). Catalysed by purine-nucleoside phosphorylase: PODO_21190; purine-nucleoside phosphorylase: PODO_15535, PODO_27190; purine-nucleoside/S-methyl-5'-thioadenosine phosphorylase / adenosine deaminase: PODO_23270; purine/pyrimidine-nucleoside phosphorylase: PODO_05885.
AMP <=> Adenine. AMP + Diphosphate <=> Adenine + 5-Phospho-alpha-D-ribose 1-diphosphate (R00190, EC 2.4.2.7). Catalysed by adenine phosphoribosyltransferase: PODO_24145.
3',5'-Cyclic AMP <=> AMP. 3',5'-Cyclic AMP + H2O <=> AMP (R00191, EC 3.1.4.53). Catalysed by 3',5'-cyclic-AMP phosphodiesterase: PODO_01420.
dATP <=> dADP. dATP + Pyruvate <=> dADP + Phosphoenolpyruvate (R01138, EC 2.7.1.40). Catalysed by pyruvate kinase: PODO_09385.
dADP <=> dAMP. ATP + dAMP <=> ADP + dADP (R01547, EC 2.7.4.3). Catalysed by adenylate kinase: PODO_27705.
dAMP <=> Deoxyadenosine. dAMP + H2O <=> Deoxyadenosine + Orthophosphate (R02088, EC 3.1.3.5, 3.1.3.89). Catalysed by 5'-nucleotidase: PODO_08875; 2',3'-cyclic-nucleotide 2'-phosphodiesterase / 3'-nucleotidase / 5'-nucleotidase: PODO_01135; 5'-deoxynucleotidase: PODO_09475.
Deoxyadenosine <=> Adenine. Deoxyadenosine + Orthophosphate <=> Adenine + 2-Deoxy-D-ribose 1-phosphate (R02557, EC 2.4.2.1). Catalysed by purine-nucleoside phosphorylase: PODO_21190; purine-nucleoside phosphorylase: PODO_15535, PODO_27190.
dAMP <=> Deoxyadenosine. ATP + Deoxyadenosine <=> ADP + dAMP (R02089, EC 2.7.1.76). Catalysed by deoxyadenosine/deoxycytidine kinase: PODO_09905.
ATP <=> dATP. ATP + Formate <=> dATP + CO2 + H2O (R11634, EC 1.1.98.6). Catalysed by ribonucleoside-triphosphate reductase (formate): PODO_02380.
Methanesulfonic acid <=> Sulfite. Methanesulfonic acid + Reduced FMN + Oxygen <=> FMN + Sulfite + H2O + Formaldehyde (R10206, EC 1.14.14.34, 1.14.14.5). Catalysed by FMN reductase: PODO_02360.
L-Methionine <=> L-Methionine S-oxide. L-Methionine + Thioredoxin disulfide + H2O <=> L-Methionine S-oxide + Thioredoxin (R02025, EC 1.8.4.14). Catalysed by L-methionine (R)-S-oxide reductase: PODO_02950.
Cob(I)yrinate a,c diamide <=> Adenosyl cobyrinate a,c diamide. Cob(I)yrinate a,c diamide + ATP <=> Adenosyl cobyrinate a,c diamide + Triphosphate (R05220, EC 2.5.1.17). Catalysed by cob(I)alamin adenosyltransferase: PODO_08320.
1-(5'-Phosphoribosyl)-5-amino-4-imidazolecarboxamide <=> 5-Amino-4-imidazolecarboxyamide. 1-(5'-Phosphoribosyl)-5-amino-4-imidazolecarboxamide + Diphosphate <=> 5-Amino-4-imidazolecarboxyamide + 5-Phospho-alpha-D-ribose 1-diphosphate (R04378, EC 2.4.2.7). Catalysed by adenine phosphoribosyltransferase: PODO_24145.
Hypoxanthine <=> Adenine. Adenine + H2O <=> Hypoxanthine + Ammonia (R01244, EC 3.5.4.2). Catalysed by adenine deaminase: PODO_06630; adenine deaminase: PODO_19650.
Hypoxanthine <=> Deoxyinosine. Deoxyinosine + Orthophosphate <=> Hypoxanthine + 2-Deoxy-D-ribose 1-phosphate (R02748, EC 2.4.2.1). Catalysed by purine-nucleoside phosphorylase: PODO_21190; purine-nucleoside phosphorylase: PODO_15535, PODO_27190.
IMP <=> Hypoxanthine. IMP + Diphosphate <=> Hypoxanthine + 5-Phospho-alpha-D-ribose 1-diphosphate (R01132, EC 2.4.2.8). Catalysed by hypoxanthine phosphoribosyltransferase: PODO_00345.
IMP <=> GMP. IMP + Ammonia + NADP+ <=> GMP + NADPH + H+ (R01134, EC 1.7.1.7). Catalysed by GMP reductase: PODO_29950.
Dimethylallyl diphosphate <=> tRNA containing 6-isopentenyladenosine. Dimethylallyl diphosphate + tRNA adenine <=> Diphosphate + tRNA containing 6-isopentenyladenosine (R01122, EC 2.5.1.75). Catalysed by tRNA dimethylallyltransferase: PODO_17040.
3-Methyl-2-oxobutanoic acid <=> L-Valine. L-Valine + H2O + NAD+ <=> 3-Methyl-2-oxobutanoic acid + Ammonia + NADH + H+ (R01434, EC 1.4.1.9). Catalysed by leucine dehydrogenase: PODO_04610.
3-Methyl-2-oxobutanoic acid <=> [Dihydrolipoyllysine-residue (2-methylpropanoyl)transferase] S-(2-methylpropanoyl)dihydrolipoyllysine. 3-Methyl-2-oxobutanoic acid + Enzyme N6-(lipoyl)lysine <=> [Dihydrolipoyllysine-residue (2-methylpropanoyl)transferase] S-(2-methylpropanoyl)dihydrolipoyllysine + CO2 (R01701, EC 1.2.4.4). Catalysed by 2-oxoisovalerate dehydrogenase E1 component subunit alpha: PODO_21265; 2-oxoisovalerate dehydrogenase E1 component subunit beta: PODO_21260.
2-Oxobutanoate <=> Propanoyl-CoA. 2 Oxidized ferredoxin + 2-Oxobutanoate + CoA <=> 2 Reduced ferredoxin + Propanoyl-CoA + CO2 + 2 H+ (R01199, EC 1.2.7.1). Catalysed by pyruvate ferredoxin oxidoreductase alpha subunit: PODO_17250; pyruvate ferredoxin oxidoreductase gamma subunit: PODO_17255.
2-Oxobutanoate <=> Propanoyl-CoA. 2-Oxobutanoate + CoA <=> Propanoyl-CoA + Formate (R06987, EC 2.3.1.54). Catalysed by formate C-acetyltransferase: PODO_21790.
2-Oxobutanoate <=> 2-(alpha-Hydroxypropyl)thiamine diphosphate. 2-Oxobutanoate + Thiamin diphosphate <=> 2-(alpha-Hydroxypropyl)thiamine diphosphate + CO2 (R10996, EC 1.2.4.4). Catalysed by 2-oxoisovalerate dehydrogenase E1 component subunit alpha: PODO_21265; 2-oxoisovalerate dehydrogenase E1 component subunit beta: PODO_21260.
2-(alpha-Hydroxypropyl)thiamine diphosphate <=> Enzyme N6-(S-propyldihydrolipoyl)lysine. 2-(alpha-Hydroxypropyl)thiamine diphosphate + Enzyme N6-(lipoyl)lysine <=> Enzyme N6-(S-propyldihydrolipoyl)lysine + Thiamin diphosphate (R10997, EC 1.2.4.4). Catalysed by 2-oxoisovalerate dehydrogenase E1 component subunit alpha: PODO_21265; 2-oxoisovalerate dehydrogenase E1 component subunit beta: PODO_21260.
(S)-3-Methyl-2-oxopentanoic acid <=> L-Isoleucine. L-Isoleucine + NAD+ + H2O <=> (S)-3-Methyl-2-oxopentanoic acid + Ammonia + NADH + H+ (R02196, EC 1.4.1.9). Catalysed by leucine dehydrogenase: PODO_04610.
(S)-3-Methyl-2-oxopentanoic acid <=> [Dihydrolipoyllysine-residue (2-methylpropanoyl)transferase] S-(2-methylbutanoyl)dihydrolipoyllysine. (S)-3-Methyl-2-oxopentanoic acid + Enzyme N6-(lipoyl)lysine <=> [Dihydrolipoyllysine-residue (2-methylpropanoyl)transferase] S-(2-methylbutanoyl)dihydrolipoyllysine + CO2 (R04225, EC 1.2.4.4). Catalysed by 2-oxoisovalerate dehydrogenase E1 component subunit alpha: PODO_21265; 2-oxoisovalerate dehydrogenase E1 component subunit beta: PODO_21260.
(S)-2-Methylbutanoyl-CoA <=> [Dihydrolipoyllysine-residue (2-methylpropanoyl)transferase] S-(2-methylbutanoyl)dihydrolipoyllysine. (S)-2-Methylbutanoyl-CoA + Enzyme N6-(dihydrolipoyl)lysine <=> CoA + [Dihydrolipoyllysine-residue (2-methylpropanoyl)transferase] S-(2-methylbutanoyl)dihydrolipoyllysine (R03174, EC 2.3.1.168). Catalysed by 2-oxoisovalerate dehydrogenase E2 component (dihydrolipoyl transacylase): PODO_21255.
alpha-D-Glucose <=> D-Fructose (R00878, EC 5.3.1.5). Catalysed by xylose isomerase: PODO_26885.
D-Fructose <=> D-Fructose 6-phosphate. ATP + D-Fructose <=> ADP + D-Fructose 6-phosphate (R00760, EC 2.7.1.4). Catalysed by fructokinase: PODO_07235, PODO_08435.
D-Fructose 1-phosphate <=> Glycerone phosphate. D-Fructose 1-phosphate <=> Glycerone phosphate + D-Glyceraldehyde (R02568, EC 4.1.2.13). Catalysed by fructose-bisphosphate aldolase, class I: PODO_17340; fructose-bisphosphate aldolase, class II: PODO_00615.
D-Fructose 1-phosphate <=> D-Fructose 1,6-bisphosphate. ATP + D-Fructose 1-phosphate <=> ADP + D-Fructose 1,6-bisphosphate (R13203, EC 2.7.1.56). Catalysed by 1-phosphofructokinase: PODO_22005.
D-Fructose <=> D-Fructose 1-phosphate. Protein N(pi)-phospho-L-histidine + D-Fructose <=> Protein histidine + D-Fructose 1-phosphate (R03232, EC 2.7.1.202). Catalysed by fructose PTS system EIIBC or EIIC component: PODO_22000.
alpha-D-Glucose <=> beta-D-Glucose (R01602, EC 5.1.3.3). Catalysed by aldose 1-epimerase: PODO_12520, PODO_25865.
beta-D-Glucose <=> beta-D-Glucose 6-phosphate. ATP + beta-D-Glucose <=> ADP + beta-D-Glucose 6-phosphate (R01600, EC 2.7.1.2). Catalysed by glucokinase: PODO_00865, PODO_13005, PODO_13710, PODO_19830.
alpha-D-Glucose <=> Dextrin. Dextrin + H2O <=> D-Glucose + Dextrin (R01791, EC 3.2.1.10). Catalysed by oligo-1,6-glucosidase: PODO_05270, PODO_08680, PODO_24985.
alpha-D-Glucose 6-phosphate <=> alpha-D-Glucose. Protein N(pi)-phospho-L-histidine + D-Glucose <=> Protein histidine + alpha-D-Glucose 6-phosphate (R02738, EC 2.7.1.199). Catalysed by sugar PTS system EIIA component: PODO_13580; glucose PTS system EIICBA or EIICB component: PODO_08215, PODO_12145.
CTP <=> CMP. CTP + H2O <=> CMP + Diphosphate (R00515, EC 3.6.1.-). Catalysed by nucleoside triphosphate pyrophosphatase: PODO_24545.
CMP <=> Cytidine. CMP + H2O <=> Cytidine + Orthophosphate (R00511, EC 3.1.3.5). Catalysed by 5'-nucleotidase: PODO_08875; 2',3'-cyclic-nucleotide 2'-phosphodiesterase / 3'-nucleotidase / 5'-nucleotidase: PODO_01135.
Cytidine <=> Uridine. Cytidine + H2O <=> Uridine + Ammonia (R01878, EC 3.5.4.5). Catalysed by cytidine deaminase: PODO_10765, PODO_23070, PODO_23590.
Cytidine <=> Cytosine. Cytidine + Orthophosphate <=> Cytosine + alpha-D-Ribose 1-phosphate (R02296, EC 2.4.2.2). Catalysed by pyrimidine-nucleoside phosphorylase: deoA; purine/pyrimidine-nucleoside phosphorylase: PODO_05885.
CMP <=> Cytidine. ATP + Cytidine <=> ADP + CMP (R00513, EC 2.7.1.48). Catalysed by uridine kinase: PODO_01285, PODO_11855.
CMP <=> Cytidine. UTP + Cytidine <=> UDP + CMP (R00516). Catalysed by uridine kinase: PODO_01285, PODO_11855.
CMP <=> Cytidine. GTP + Cytidine <=> GDP + CMP (R00517, EC 2.7.1.48). Catalysed by uridine kinase: PODO_01285, PODO_11855.
CMP <=> Cytidine. dATP + Cytidine <=> dADP + CMP (R01548). Catalysed by uridine kinase: PODO_01285, PODO_11855.
CMP <=> Cytidine. dGTP + Cytidine <=> dGDP + CMP (R02091). Catalysed by uridine kinase: PODO_01285, PODO_11855.
CMP <=> Cytidine. dCTP + Cytidine <=> dCDP + CMP (R02371). Catalysed by uridine kinase: PODO_01285, PODO_11855.
CMP <=> Cytidine. dUTP + Cytidine <=> dUDP + CMP (R02372). Catalysed by uridine kinase: PODO_01285, PODO_11855.
CDP <=> CMP. ATP + CMP <=> ADP + CDP (R00512, EC 2.7.4.25). Catalysed by CMP/dCMP kinase: PODO_20720.
dUDP <=> dUMP. ATP + dUMP <=> ADP + dUDP (R02098, EC 2.7.4.9). Catalysed by dTMP kinase: PODO_00140.
dUMP <=> dCMP. dCMP + H2O <=> dUMP + Ammonia (R01663, EC 3.5.4.12). Catalysed by dCMP deaminase: PODO_23935.
dUTP <=> UTP. UTP + Formate <=> dUTP + CO2 + H2O (R11635, EC 1.1.98.6). Catalysed by ribonucleoside-triphosphate reductase (formate): PODO_02380.
CTP <=> dCTP. CTP + Formate <=> dCTP + CO2 + H2O (R11636, EC 1.1.98.6). Catalysed by ribonucleoside-triphosphate reductase (formate): PODO_02380.
L-Serine <=> Dehydroalanine. L-Serine <=> Dehydroalanine + H2O (R00590, EC 4.3.1.17). Catalysed by L-serine dehydratase: PODO_02270, PODO_02275.
L-Serine <=> 5,10-Methylenetetrahydromethanopterin. L-Serine + 5,6,7,8-Tetrahydromethanopterin <=> 5,10-Methylenetetrahydromethanopterin + Glycine + H2O (R09099, EC 2.1.2.1). Catalysed by glycine hydroxymethyltransferase: PODO_28785.
Chitin <=> N-Acetyl-D-glucosamine. Chitin + H2O <=> N-Acetyl-D-glucosamine + Chitin (R01206, EC 3.2.1.14). Catalysed by chitinase: PODO_24945.
Chitosan <=> D-Glucosaminide. Chitosan + H2O <=> D-Glucosaminide + Chitosan (R02833, EC 3.2.1.132). Catalysed by chitosanase: PODO_19015.
Chitin <=> Chitobiose. Chitin + H2O <=> Chitobiose + Chitin (R02334, EC 3.2.1.14). Catalysed by chitinase: PODO_24945.
Chitobiose <=> N-Acetyl-D-glucosamine. Chitobiose + H2O <=> 2 N-Acetyl-D-glucosamine (R00022, EC 3.2.1.52). Catalysed by beta-N-acetylhexosaminidase: PODO_14035; hexosaminidase: PODO_04655, PODO_17555.
Chitobiose <=> N-Acetyl-alpha-D-glucosamine 1-phosphate. Chitobiose + Orthophosphate <=> N-Acetyl-D-glucosamine + N-Acetyl-alpha-D-glucosamine 1-phosphate (R09942, EC 2.4.1.280). Catalysed by N,N'-diacetylchitobiose phosphorylase: PODO_01050.
Uroporphyrinogen I <=> Coproporphyrinogen I. Uroporphyrinogen I <=> Coproporphyrinogen I + 4 CO2 (R04972, EC 4.1.1.37). Catalysed by uroporphyrinogen decarboxylase: PODO_10165, PODO_18855.
Heme <=> Heme O. Heme + H2O + trans,trans-Farnesyl diphosphate <=> Heme O + Diphosphate (R07411, EC 2.5.1.141). Catalysed by heme o synthase: PODO_25845.
Heme O <=> Heme A. Heme O + H2O + 2 Acceptor <=> Heme A + 2 Reduced acceptor (R07412, EC 1.17.99.9). Catalysed by heme a synthase: PODO_25785.
Hydroxyproline <=> L-1-Pyrroline-3-hydroxy-5-carboxylate. Hydroxyproline + NAD+ <=> L-1-Pyrroline-3-hydroxy-5-carboxylate + NADH + H+ (R03291, EC 1.5.1.2). Catalysed by pyrroline-5-carboxylate reductase: PODO_18845, PODO_20345.
